E. coli iJR904 (bioasp/meneco-pp), a genome-scale metabolic model of an organism or community that the file does not name: subsystems with one or two reactions
The model file names no subsystems; reactions are grouped by the subsystem or pathway that their identifiers have in BiGG, VMH, KEGG or MetaCyc, so a group may be only a fragment of its pathway.

Alternate Carbon
- acon-T <=> acon-C in the cytosol. Aconitate isomerase (spontaneous) (EC 5.3.3.7), no gene assigned.
- acon-T + S-Adenosyl-L-methionine => E-3-carboxy-2-pentenedioate 6-methyl ester + S-Adenosyl-L-homocysteine in the cytosol. Trans-aconitate methyltransferase (EC 2.1.1.144), no gene assigned.

Biomass and maintenance functions
- ATP C10H12N5O13P3 + H2O => ADP C10H12N5O10P2 + H+ + Phosphate in the cytosol. ATP maintenance requirement (EC 3.6.1.15, 3.6.1.3, 3.6.1.5), no gene assigned.

Alternate Carbon and Nitrogen source, Amines and Polyamines Metabolism
- Betaine aldehyde + H2O + NADP+ => 2 H+ + NADPH + Glycine betaine in the cytosol. Betaine-aldehyde dehydrogenase (EC 1.2.1.8), no gene assigned.

ROS Detoxification
- 2 Hydrogen peroxide => 2 H2O + O2 in the cytosol. Catalase (EC 1.11.1.21, 1.11.1.6), no gene assigned.
- 2 H+ + 2 Superoxide anion => Hydrogen peroxide + O2 in the cytosol. Superoxide dismutase (EC 1.15.1.1), no gene assigned.

Sulfite metabolism
- Hydrogen cyanide + Thiosulfate => Sulfite + Thiocyanate + H+ in the cytosol. Cyanide sulfurtransferase (EC 2.8.1.1), no gene assigned.

Glyoxylate Metabolism
- ATP C10H12N5O13P3 + (R)-Glycerate => ADP C10H12N5O10P2 + H+ + 3-Phospho-D-glycerate in the cytosol. Glycerate kinase (EC 2.7.1.31), no gene assigned.
- Glyoxylate + H+ + NADH => NAD+ + Glycolate C2H3O3 in the cytosol. Glycolate dehydrogenase (NAD) (EC 1.1.1.26, 1.1.1.29, 1.1.1.79), no gene assigned.

Fatty acid oxidation
- Hexadecenoyl-CoA (n-C16:1CoA) => Trans-Hexadec-2-enoyl-CoA in the cytosol. HDCOAI, no gene assigned.

Propanoate metabolism
- Cis-2-Methylaconitate + H2O => Methylisocitrate in the cytosol. MICITD, no gene assigned.

Respiration
- ATP C10H12N5O13P3 + Diphosphate <=> ADP C10H12N5O10P2 + Inorganic triphosphate in the cytosol. PPK2r, no gene assigned.
- ATP C10H12N5O13P3 + Phosphate <=> ADP C10H12N5O10P2 + Diphosphate in the cytosol. PPKr, no gene assigned.

Sulfur metabolism
- 5 H+ + 3 NADPH + Sulfite => Hydrogen sulfide + 3 NADP+ + 3 H2O in the cytosol. SULRi, no gene assigned.

Cofactor and Prosthetic Group Metabolism
- Hydrogen peroxide + Reduced thioredoxin => 2 H2O + Oxidized thioredoxin in the cytosol. Hydrogen peroxide reductase (thioredoxin) (EC 1.11.1.15, 1.11.1.16), no gene assigned.

Glycine, serine, alanine, and threonine metabolism
- athr-L => Acetaldehyde + Glycine in the cytosol. THRA2i, no gene assigned.

Nucleotides and nucleic acids
- 2 H2O + O2 + Urate C5H4N4O3 => CO2 + Hydrogen peroxide + Allantoin in the cytosol. Uricase (EC 1.7.3.3), no gene assigned.